output_orthofinder_from_IAI1 (PaulineGHG/aucomana): 3,8-divinyl-chlorophyllide a biosynthesis I (aerobic, light-dependent)
Organism: an organism or community that the file does not name
3 reactions and 3 genes.

1. uroporphyrinogen decarboxylase (UROGENDECARBOX-RXN)
   uroporphyrinogen-III + 4 H+ => coproporphyrinogen III + 4 CO2  (cytosol)
   Genes: EcHS_A4231

2. coproporphyrinogen III oxidase (RXN0-1461)
   coproporphyrinogen III + 2 H+ + dioxygen => protoporphyrinogen IX + 2 CO2 + 2 H2O  (cytosol)
   Genes: EcHS_A2573

3. protoporphyrin oxidase, flavoprotein (PROTOPORGENOXI-RXN)
   protoporphyrinogen IX + 3 dioxygen => protoporphyrin IX + 3 hydrogen peroxide  (cytosol)
   Genes: EcHS_A4073

Genes: EcHS_A4073, EcHS_A2573, EcHS_A4231